Fructose and mannose metabolism in Corynebacterium urealyticum (strain ATCC 43042 / DSM 7109)
Subsystem of Path2Models BMID000000141382, a genome-scale metabolic model of Corynebacterium urealyticum (strain ATCC 43042 / DSM 7109). It holds 10 reactions and 14 genes.
The model assigns no subsystems; reactions are grouped by the KEGG pathway of their KEGG reaction, so a group may be only a fragment of its pathway. Arrows are two-way because the pipeline did not curate directions.

- D-fructofuranose 1,6-bisphosphate(4-) <=> D-glyceraldehyde 3-phosphate + glycerone phosphate in the intracellular. D-fructose-1,6-bisphosphate D-glyceraldehyde-3-phosphate-lyase (glycerone-phosphate-forming) (EC 4.1.2.13), encoded by cur_1785 or MetaCyc_GJ8Y_1833_MONOMER. KEGG R01068, R01070.
- glycerone phosphate <=> D-glyceraldehyde 3-phosphate in the intracellular. D-glyceraldehyde-3-phosphate aldose-ketose-isomerase (EC 5.3.1.1), encoded by cur_0993 or MetaCyc_GJ8Y_1016_MONOMER. KEGG R01015.
- D-glyceraldehyde + glycerone phosphate <=> D-fructofuranose 1-phosphate(2-) in the intracellular. D-Fructose 1-phosphate D-glyceraldehyde-3-phosphate-lyase (EC 4.1.2.13), encoded by cur_1785 or MetaCyc_GJ8Y_1833_MONOMER. KEGG R02568.
- H(+) + D-fructofuranose 1,6-bisphosphate(4-) + ADP <=> ATP + beta-D-fructofuranose 6-phosphate(2-) in the intracellular. ATP:D-fructose-6-phosphate 1-phosphotransferase (EC 2.7.1.11), encoded by cur_0738 or cur_0614 or MetaCyc_GJ8Y_752_MONOMER. KEGG R00756, R04779.
- H2O + D-fructofuranose 1,6-bisphosphate(4-) <=> beta-D-fructofuranose 6-phosphate(2-) + phosphate in the intracellular. D-Fructose-1,6-bisphosphate 1-phosphohydrolase (EC 3.1.3.11), encoded by cur_0614 or cur_0738 or MetaCyc_GJ8Y_627_MONOMER. KEGG R00762, R04780.
- beta-D-fructofuranose 6-phosphate(2-) <=> D-mannopyranose 6-phosphate(2-) in the intracellular. D-mannose-6-phosphate aldose-ketose-isomerase (EC 5.3.1.8), encoded by cur_0476 or MetaCyc_GJ8Y_486_MONOMER. KEGG R00772, R01819.
- alpha-D-mannose 1-phosphate(2-) <=> D-mannopyranose 6-phosphate(2-) in the intracellular. D-mannose 6-phosphate 1,6-phosphomutase (EC 5.4.2.8), encoded by cur_0440 or cur_0475 or MetaCyc_GJ8Y_485_MONOMER. KEGG R01818.
- H(+) + D-fructofuranose 1,6-bisphosphate(4-) + phosphate <=> diphosphate(3-) + beta-D-fructofuranose 6-phosphate(2-) in the intracellular. diphosphate:D-fructose-6-phosphate 1-phosphotransferase (EC 2.7.1.90), encoded by cur_0614 or cur_0738. KEGG R00764, R02073.
- H(+) + GTP + alpha-D-mannose 1-phosphate(2-) <=> diphosphate(3-) + GDP-alpha-D-mannose in the intracellular. GTP:alpha-D-mannose-1-phosphate guanylyltransferase (EC 2.7.7.13), encoded by cur_0471. KEGG R00885.
- H(+) + GDP-alpha-D-mannose + phosphate <=> H(+) + GDP(2-) + alpha-D-mannose 1-phosphate(2-) in the intracellular. GDP:D-mannose-1-phosphate guanylyltransferase (EC 2.7.7.22), encoded by cur_0471. KEGG R00883.

Genes: cur_1785, MetaCyc_GJ8Y_1833_MONOMER, cur_0993, MetaCyc_GJ8Y_1016_MONOMER, cur_0738, cur_0614, MetaCyc_GJ8Y_752_MONOMER, MetaCyc_GJ8Y_627_MONOMER, cur_0476, MetaCyc_GJ8Y_486_MONOMER, cur_0440, cur_0475, MetaCyc_GJ8Y_485_MONOMER, cur_0471